Isoquinoline alkaloid biosynthesis in Pelobacter carbinolicus (strain DSM 2380 / Gra Bd 1)
Subsystem of Path2Models BMID000000141764, a genome-scale metabolic model of Pelobacter carbinolicus (strain DSM 2380 / Gra Bd 1). It holds 2 reactions and 2 genes.
The model assigns no subsystems; reactions are grouped by the KEGG pathway of their KEGG reaction, so a group may be only a fragment of its pathway. Arrows are two-way because the pipeline did not curate directions.

1. L-tyrosine:2-oxoglutarate aminotransferase (MNXR32524_i), EC 2.6.1.1, 2.6.1.5, 2.6.1.57, 2.6.1.9
   2-oxoglutarate + L-tyrosine zwitterion <=> 3-(4-hydroxyphenyl)pyruvate + L-glutamate  (intracellular)
   Genes: Pcar_1888 or Pcar_0321

2. L-Tyrosine:oxygen oxidoreductase (deaminating) (MNXR14134_i), EC 1.4.3.2
   H(+) + H2O + dioxygen + L-tyrosine zwitterion <=> H(+) + NH4(+) + 3-(4-hydroxyphenyl)pyruvate + hydrogen peroxide  (intracellular)
   Genes: Pcar_0321 or Pcar_1888

Genes: Pcar_1888, Pcar_0321